thiamine salvage II in an organism or community that the file does not name
Subsystem of output_pathwaytools_CFT073 (PaulineGHG/aucomana), a genome-scale metabolic model of an organism or community that the file does not name. It holds 3 reactions and 4 genes.

reaction | equation | compartment | EC | gene rule | PMID
Hydroxyethylthiazole kinase | ATP + 5-(2-hydroxyethyl)-4-methylthiazole -> H+ + ADP + 4-methyl-5-(2-phosphooxyethyl)thiazole | cytosol | - | (c2631) or (c0535) | -
Thiamine-phosphate pyrophosphorylase | 4-methyl-5-(2-phosphooxyethyl)thiazole + 4-amino-2-methyl-5-(diphosphooxymethyl)pyrimidine + H+ -> thiamine phosphate + diphosphate | cytosol | - | c4950 | -
Thiamine-monophosphate kinase | thiamine phosphate + ATP -> thiamine diphosphate + ADP | cytosol | - | c0528 | -

Genes: c0528, c4950, c2631, c0535